Other glycan degradation - Mycoplasmoides gallisepticum R(high)
KEGG pathway mgh00511
Organism: Mycoplasmoides gallisepticum R(high) (Prokaryotes > Bacteria > Mycoplasmatota > Mycoplasmoides)
Projected from a reference pathway through KEGG orthologs, so not all of it need apply to this organism.
Class: Metabolism > Glycan biosynthesis and metabolism

Genes
  MGAH_0329: sialidase [K01186; EC 3.2.1.18]
